Organism: Escherichia coli O6:H1 (strain CFT073 / ATCC 700928 / UPEC)
Category: Metabolite Pathway / Metabolic

## Description
Phospholipids are membrane components in E. coli. The major phospholipids of E. coli are phosphatidylethanolamine, phosphatidylglycerol, and cardiolipin. All phospholipids contain sn-glycerol-3-phosphate esterified with fatty acids at the sn-1 and sn-2 positions. The reaction starts from a glycerone phosphate (dihydroxyacetone phosphate) produced in glycolysis. The glycerone phosphate is transformed into an sn-glycerol 3-phosphate (glycerol 3 phosphate) by NADPH-driven glycerol-3-phosphate dehydrogenase. sn-Glycerol 3-phosphate is transformed to a 1-acyl-sn-glycerol 3-phosphate (lysophosphatidic acid). This can be achieved by an sn-glycerol-3-phosphate acyltransferase that interacts either with a long-chain acyl-CoA or with an acyl-[acp]. The 1-acyl-sn-glycerol 3-phosphate is transformed into a 1,2-diacyl-sn-glycerol 3-phosphate (phosphatidic acid) through a 1-acylglycerol-3-phosphate O-acyltransferase. This compound is then converted into a CPD-diacylglycerol through a CTP phosphatidate cytididyltransferase. CPD-diacylglycerol can be transformed either into an L-1-phosphatidylserine or an L-1-phosphatidylglycerol-phosphate through a phosphatidylserine synthase or a phosphatidylglycerophosphate synthase, respectively. The L-1-phosphatidylserine transforms into L-1-phosphatidylethanolamine through a phosphatidylserine decarboxylase. On the other hand, L-1-phosphatidylglycerol-phosphate gets transformed into an L-1-phosphatidyl-glycerol through a phosphatidylglycerophosphatase. These 2 products combine to produce a cardiolipin and an ethanolamine. The L-1 phosphatidyl-glycerol can also interact with cardiolipin synthase resulting in a glycerol and a cardiolipin.

## References
PMID 8041620, PMID 9278503, PMID 16738553, PMID 10074094, PMID 6251087, PMID 6997313, PMID 1557036, PMID 2995358, PMID 2002065, PMID 9205837, PMID 3042771, PMID 7610040, PMID 3003065, PMID 8195097, PMID 9097040, PMID 2846511, PMID 8940025

Pathway: Cardiolipin Biosynthesis CL(19:iso/16:1(9Z)/19:iso/16:1(9Z)) (SMP0671599)